L-tyrosine biosynthesis I in an organism or community that the file does not name
Subsystem of Cecum.out.p_ctg.gfa.seq.fa.len.linear.fa.bin.762 (ParkinsonLab/ChickenGIT_modeling), a genome-scale metabolic model of an organism or community that the file does not name. It holds 4 reactions and 2 genes.

1. L-Tryptophan:2-oxoglutarate aminotransferase, EC 2.6.1.1, 2.6.1.57, 2.6.1.27
   2-Oxoglutarate + L-Tryptophan <=> L-Glutamate + Indolepyruvate  (cytosol)
   Genes: sequence_1_387799_389001

2. 5-Hydroxy-L-tryptophan:2-oxoglutarate aminotransferase, EC 2.6.1.1, 2.6.1.57, 2.6.1.27
   2-Oxoglutarate + 5-Hydroxy-L-tryptophan <=> L-Glutamate + 5-Hydroxyindolepyruvate  (cytosol)
   Genes: sequence_1_387799_389001

3. Chorismate pyruvatemutase, EC 5.4.99.5
   Chorismate => Prephenate  (cytosol)

4. Prephenate:NAD+ oxidoreductase(decarboxylating), EC 1.3.1.12
   NAD + Prephenate => CO2 + NADH + p-hydroxyphenylpyruvate  (cytosol)
   Genes: sequence_1_385462_386349

Genes: sequence_1_387799_389001, sequence_1_385462_386349